Arachidonic acid metabolism - Thalassotalea sp. PS06
KEGG pathway thap00590
Organism: Thalassotalea sp. PS06 (Prokaryotes > Bacteria > other Gammaproteobacteria > Thalassotalea)
The steps and any description are KEGG's general ones. This genome's genes are matched to them by orthology.
Class: Metabolism > Lipid metabolism

Reactions:
* Phosphatidylcholine <=> Arachidonate. Phosphatidylcholine + H2O <=> 1-Acyl-sn-glycero-3-phosphocholine + Arachidonate (R01317, EC 3.1.1.4). Catalysed by phospholipase A1/A2: FNC98_00270.
* Leukotriene A4 => Leukotriene B4. Leukotriene A4 + H2O <=> Leukotriene B4 (R03057, EC 3.3.2.6). Catalysed by leukotriene-A4 hydrolase: FNC98_06655.
